Lactobacillus reuteri strain KLR2006 (Tjmoutinho/Lactobacillus): Folate biosynthesis
Organism: Limosilactobacillus reuteri
10 reactions and 6 genes.
The model file names no subsystems; reactions are grouped by the subsystem or pathway that their identifiers have in BiGG, VMH, KEGG or MetaCyc, so a group may be only a fragment of its pathway.

1. 2-amino-4-hydroxy-6-(D-erythro-1,2,3-trihydroxypropyl)-7,8-dihydropteridine glycolaldehyde-lyase (rxn02504_c), EC 4.1.2.25
   Dihydroneopterin <=> Glycolaldehyde + 6-hydroxymethyl dihydropterin  (cytosol)
   Genes: 1598_._306_._peg_._1091

2. ATP:2-amino-4-hydroxy-6-hydroxymethyl-7,8-dihydropteridine 6'-pyrophosphotransferase (rxn02503_c), EC 2.7.6.3
   ATP + 6-hydroxymethyl dihydropterin <=> AMP + H+ + 2-Amino-4-hydroxy-6-hydroxymethyl-7-8-dihydropteridinediphosphate  (cytosol)
   Genes: 1598_._306_._peg_._1090

3. 2-amino-4-hydroxy-6-hydroxymethyl-7,8-dihydropteridine-diphosphate:4-aminobenzoate 2-amino-4-hydroxydihydropteridine-6-methenyltransferase (rxn02201_c), EC 2.5.1.15
   ABEE + 2-Amino-4-hydroxy-6-hydroxymethyl-7-8-dihydropteridinediphosphate => PPi + H+ + Dihydropteroate  (cytosol)
   Genes: 1598_._306_._peg_._1086

4. 2-amino-4-hydroxy-6-hydroxymethyl-7,8-dihydropteridine:4-aminobenzoate 2-amino-4-hydroxydihydropteridine-6-methenyltransferase (rxn02200_c), EC 2.5.1.15
   ABEE + 6-hydroxymethyl dihydropterin <=> H2O + Dihydropteroate  (cytosol)
   Genes: 1598_._306_._peg_._1086

5. 7,8-dihydropteroate:L-glutamate ligase (ADP-forming) (rxn01603_c), EC 6.3.2.12, 6.3.2.17
   ATP + L-Glutamate + Dihydropteroate => ADP + Phosphate + H+ + Dihydrofolate  (cytosol)
   Genes: (1598_._306_._peg_._1088 or 1598_._306_._peg_._184) and (1598_._306_._peg_._1088 or 1598_._306_._peg_._184)

6. GTP 8,9-hydrolase (rxn00302_c), EC 3.5.4.16
   H2O + GTP => Formamidopyrimidine nucleoside triphosphate  (cytosol)
   Genes: 1598_._306_._peg_._1089

7. formamidopyrimidine nucleoside triphosphate amidohydrolase (rxn03419_c), EC 3.5.4.16
   H2O + Formamidopyrimidine nucleoside triphosphate <=> Formate + H+ + 2,5-Diaminopyrimidine nucleoside triphosphate  (cytosol)
   Genes: 1598_._306_._peg_._1089

8. 2,5-Diaminopyrimidine nucleoside triphosphate mutase (rxn03421_c), EC 3.5.4.16
   2,5-Diaminopyrimidine nucleoside triphosphate <=> 2,5-Diamino-6-(5'-triphosphoryl-3',4'-trihydroxy-2'-oxopentyl)- amino-4-oxopyrimidine  (cytosol)
   Genes: 1598_._306_._peg_._1089

9. 2-Amino-4-hydroxy-6-(erythro-1,2,3-trihydroxypropyl) dihydropteridine triphosphate hydrolase (rxn03174_c), EC 3.5.4.16
   2,5-Diamino-6-(5'-triphosphoryl-3',4'-trihydroxy-2'-oxopentyl)- amino-4-oxopyrimidine => H2O + 7,8-Dihydroneopterin 3'-triphosphate  (cytosol)
   Genes: 1598_._306_._peg_._1089

10. Tetrahydrofolate:L-glutamate gamma-ligase (ADP-forming) (rxn00689_c), EC 6.3.2.17
   ATP + L-Glutamate + Tetrahydrofolate => ADP + Phosphate + H+ + THF-L-glutamate  (cytosol)
   Genes: (1598_._306_._peg_._1088 or 1598_._306_._peg_._184) and (1598_._306_._peg_._1088 or 1598_._306_._peg_._184)

Genes: 1598_._306_._peg_._1086, 1598_._306_._peg_._1091, 1598_._306_._peg_._1089, 1598_._306_._peg_._1090, 1598_._306_._peg_._1088, 1598_._306_._peg_._184